Cardiolipin Biosynthesis CL(20:2(11Z,14Z)/16:0/18:2(9Z,12Z)/14:0) (SMP0661213)

Organism: Rattus norvegicus
Category: Metabolite Pathway / Metabolic
Propagated by homology from SMP0220680

Summary
Cardiolipin (CL) is an important component of the inner mitochondrial membrane where it constitutes about 20% of the total lipid composition. It is essential for the optimal function of numerous enzymes that are involved in mitochondrial energy metabolism (Wikipedia). Cardiolipin biosynthesis occurs mainly in the mitochondria, but there also exists an alternative synthesis route for CDP-diacylglycerol that takes place in the endoplasmic reticulum. This second route may supplement this pathway. All membrane-localized enzymes are coloured dark green in the image. First, dihydroxyacetone phosphate (or glycerone phosphate) from glycolysis is used by the cytosolic enzyme glycerol-3-phosphate dehydrogenase [NAD(+)] to synthesize sn-glycerol 3-phosphate. Second, the mitochondrial outer membrane enzyme glycerol-3-phosphate acyltransferase esterifies an acyl-group to the sn-1 position of sn-glycerol 3-phosphate to form 1-acyl-sn-glycerol 3-phosphate (lysophosphatidic acid or LPA). Third, the enzyme 1-acyl-sn-glycerol-3-phosphate acyltransferase converts LPA into phosphatidic acid (PA or 1,2-diacyl-sn-glycerol 3-phosphate) by esterifying an acyl-group to the sn-2 position of the glycerol backbone. PA is then transferred to the inner mitochondrial membrane to continue cardiolipin synthesis. Fourth, magnesium-dependent phosphatidate cytidylyltransferase catalyzes the conversion of PA into CDP-diacylglycerol. Fifth, CDP-diacylglycerol--glycerol-3-phosphate 3-phosphatidyltransferase synthesizes phosphatidylglycerophosphate (PGP). Sixth, phosphatidylglycerophosphatase and protein-tyrosine phosphatase dephosphorylates PGP to form phosphatidylglycerol (PG). Last, cardiolipin synthase catalyzes the synthesis of cardiolipin by transferring a phosphatidyl group from a second CDP-diacylglycerol to PG. It requires a divalent metal cation cofactor.

References
PMID 15057822, PMID 22673903, PMID 15489334, PMID 15632090